iAN1128_sucrose (SBGlab/PROMICON): genome-scale metabolic model of an organism or community that the file does not name
File iAN1128_sucrose.xml in the GitHub repository SBGlab/PROMICON.

The model has 1160 reactions, 1029 metabolites and 1126 genes. Metabolites by compartment: cytosol 867, periplasm 81, extraorganism 80, extracellular space 1.
The model file names no subsystems; reactions are grouped by the subsystem or pathway that their identifiers have in BiGG, VMH, KEGG or MetaCyc, so a group may be only a fragment of its pathway.

Subsystems (reactions, genes):
- Transport: 169, 283
- Reactions with no subsystem: 135, 155
- Exchange and demand reactions: 60, 0
- Purine metabolism: 58, 54
- Porphyrin and chlorophyll metabolism: 56, 53
- Pyrimidine metabolism: 37, 27
- Fatty acid biosynthesis: 35, 36
- Arginine and proline metabolism: 29, 26
- Glycine, serine and threonine metabolism: 25, 30
- Benzoate degradation: 24, 36
- Carotenoid biosynthesis: 23, 8
- Aminoacyl-tRNA biosynthesis: 22, 73
- Cysteine and methionine metabolism: 18, 28
- Phenylalanine, tyrosine and tryptophan biosynthesis: 18, 18
- Fatty acid elongation: 18, 25
- Glycolysis / Gluconeogenesis: 17, 29
- Lipopolysaccharide biosynthesis: 17, 14
- Vitamin B6 metabolism: 15, 9
- Valine, leucine and isoleucine degradation: 15, 52
- Terpenoid backbone biosynthesis: 14, 10
- Glycerophospholipid metabolism: 14, 13
- Ubiquinone and other terpenoid-quinone biosynthesis: 14, 16
- Pentose phosphate pathway: 13, 15
- Folate biosynthesis: 13, 9
- Glyoxylate and dicarboxylate metabolism: 12, 18
- Citrate cycle (TCA cycle): 12, 14
- Alanine, aspartate and glutamate metabolism: 12, 18
- Geraniol degradation: 12, 15
- Fatty Acid Degradation: 12, 45
- Valine, leucine and isoleucine biosynthesis: 12, 11
- One carbon pool by folate: 11, 7
- Pantothenate and CoA biosynthesis: 11, 9
- Histidine metabolism: 11, 13
- Lysine biosynthesis: 10, 8
- Pyruvate metabolism: 9, 10
- Nicotinate and nicotinamide metabolism: 9, 8
- Riboflavin metabolism: 9, 7
- Propanoate metabolism: 8, 9
- Nitrogen metabolism: 8, 21
- Amino sugar and nucleotide sugar metabolism: 8, 9
- Peptidoglycan biosynthesis: 7, 10
- Biotin metabolism: 7, 6
- Thiamine metabolism: 7, 7
- Fructose and mannose metabolism: 6, 7
- Starch and sucrose metabolism: 6, 6
- Phenylalanine metabolism: 6, 12
- Galactose metabolism: 6, 4
- beta-Alanine metabolism: 5, 4
- Aminobenzoate degradation: 5, 10
- Carbon fixation in photosynthetic organisms: 5, 12
- Glutathione metabolism: 5, 9
- Tyrosine metabolism: 5, 6
- Streptomycin biosynthesis: 5, 10
- Taurine and hypotaurine metabolism: 4, 4
- Methane metabolism: 4, 8
- Glycerolipid metabolism: 4, 6
- Synthesis and degradation of ketone bodies: 3, 4
- D-Glutamine and D-glutamate metabolism: 3, 3
- D-Alanine metabolism: 3, 3
- Tryptophan metabolism: 3, 9
- Naphthalene degradation: 3, 1
- Toluene degradation: 2, 3
- Sulfur metabolism: 2, 3
- Pentose and glucuronate interconversions: 2, 2
- Lysine degradation: 2, 1
- Butanoate metabolism: 2, 3
- Inositol phosphate metabolism: 2, 3
- Chloroalkane and chloroalkene degradation: 1, 11
- Cofactor biosynthesis: Vitamin B12: 1, 1
- (aminomethyl)phosphonate degradation: 1, 1
- Carbon fixation pathways in prokaryotes: 1, 4
- superoxide radicals degradation: 1, 2
- rubber biosynthesis: 1, 1
- pentose phosphate pathway (oxidative branch) I: 1, 1
- superpathway of chorismate metabolism: 1, 1
- Dioxin degradation: 1, 1
- NAD Metabolism: 1, 1
- superpathway of (Kdo)2-lipid A biosynthesis: 1, 1
- homospermidine biosynthesis: 1, 1
- L-lysine biosynthesis I: 1, 5
- Tropane, piperidine and pyridine alkaloid biosynthesis: 1, 0
- aminopropanol phosphate biosynthesis II: 1, 0
- Styrene degradation: 1, 4
- Polycyclic aromatic hydrocarbon degradation: 1, 1
- ophiobolin F biosynthesis: 1, 1
- Transport, periplasmatic: 1, 0
- starch degradation III: 1, 1
- Transport, Outer Membrane Porin: 1, 0

Biomass reaction Biomass: 53.65 ATP + 0.005122 NAD + 0.0001287 NADH + 0.0009586 NADPH + 0.0003205 NADP + 0.0004807 CoA + 0.0006381 FAD + 0.0006381 Pyridoxalphosphate + 0.0006381 S-Adenosyl-L-methionine + 0.0007984 Acetyl-CoA + 0.0401 GTP + 0.0331 CTP + 0.0006381 Thiamindiphosphate + 0.0289 UTP + 8.871e-05 Malonyl-CoA + 0.0004807 Succinyl-CoA + 0.0006381 Tetrahydrofolate + 0.0086 dATP + 0.0001057 Phosphatidylcholine (Light Anaerobic) + 0.0006381 10-Formyltetrahydrofolate + 0.0006381 Chorismate + 0.0006381 Riboflavin + 0.016 dGTP + 0.0003221 Phosphatidylglycerol (Light Anaerobic) + 0.0005587 Phosphatidylethanolamine (Light Anaerobic) + 0.0006381 Ubiquinol + 0.0006381 5-Methyltetrahydrofolate + 0.0006381 5,10-Methenyltetrahydrofolate + 0.016 dCTP + 0.0086 dTTP + 0.4321 Glycogen + 0.0006381 Siroheme + 0.6596 L-Alanyl-tRNA + 0.1811 L-Lysyl-tRNA + 0.5183 L-Leucyl-tRNA(Leu) + 0.3608 L-Arginyl-tRNA + 0.169 L-Glutaminyl-tRNA(Gln) + 0.431 Glycyl-tRNA(Gly) + 0.1208 L-Methionyl-tRNA (Met) + 0.288 L-Seryl-tRNA(Ser) + 0.3862 L-Valyl-tRNA(Val) + 0.2778 L-Prolyl-tRNA(Pro) + 0.1145 L-Tyrosyl-tRNA(Tyr) + 0.2911 L-Aspartyl-tRNA(Asp) + 0.2691 L-Glutamyl-tRNA(Glu) + 0.1018 L-Histidyl-tRNA(His) + 0.2816 L-Threonyl-tRNA(Thr) + 0.04384 L-Cysteinyl-tRNA(Cys) + 0.2712 L-Isoleucyl-tRNA(Ile) + 0.133 Asparaginyl-tRNA(Asn) + 0.1875 L-Phenylalanyl-tRNA(Phe) + 0.06589 L-Tryptophanyl-tRNA(Trp) + 2.773e-05 zeta-Carotene + 2.783e-05 Neurosporene + 0.0002793 Lycopene + 5.679e-05 Cardiolipin (Light Anaerobic) + 0.1163 Poly-beta-hydroxybutyrate + 0.001207 Bacteriochlorophyll a + 0.01616 [GlcNAc-(1->4)-Mur2Ac(oyl-L-Ala-g-D-Glu-A2pm-D-Ala-D-Ala)]n- + 0.0006381 HemeO + 0.0002513 Spirilloxanthin + 0.0001055 Rhodopinal + 0.002688 Rhodopinal glucoside + 0.001135 rhodopin + 2.618e-05 1,1'-Dihydroxylycopene + 0.0008842 Lipopolysaccharide + 0.01272 Calcium + 0.01272 Chloride + 0.008486 Co2 + 0.008486 Cu2+ + 0.01909 Fe2 + 0.01909 Fe3 + 0.0006381 Glutathione + 58.7721 H2O + 0.4765 Potassium + 0.0212 Magnesium + 0.008486 Mn2 + 0.008487 Molybdate + 0.03186 NH3 + 0.0006381 Heme + 0.003409 Putrescine + 0.0106 Sulfate + 0.0006897 Spermidine + 0.008486 Zinc => 53.62 ADP + 0.1145 tRNA(Tyr) + 0.6596 tRNA(Ala) + 0.3608 tRNA(Arg) + 0.133 tRNA(Asn) + 0.2911 tRNA(Asp) + 0.04384 tRNA(Cys) + 0.169 tRNA(Gln) + 0.2691 tRNA(Glu) + 0.431 tRNA(Gly) + 0.1018 tRNA(His) + 0.2712 tRNA(Ile) + 0.5183 tRNA(Leu) + 0.1811 tRNA(Lys) + 0.1208 tRNA(Met) + 0.1875 tRNA(Phe) + 0.2778 tRNA(Pro) + 0.288 tRNA(Ser) + 0.2816 tRNA(Thr) + 0.06589 tRNA(Trp) + 0.3862 tRNA(Val) + Biomass + 53.62 H + 53.62 Orthophosphate